Pyrimidine catabolism in Arthrobacter crystallopoietes DSM 20117
Subsystem of EMBL GEMs Arthrobacter crystallopoietes DSM 20117, a genome-scale metabolic model of Arthrobacter crystallopoietes DSM 20117. It holds 3 reactions and 1 gene.
The model file names no subsystems; reactions are grouped by the subsystem or pathway that their identifiers have in BiGG, VMH, KEGG or MetaCyc, so a group may be only a fragment of its pathway.

- 5,6-dihydrouracil + H2O -> H+ + N-Carbamoyl-beta-alanine in the cytosol. Dihydropyrimidinase (5,6-dihydrouracil) (EC 3.5.2.2), no gene assigned.
- 2 H+ + H2O + N-Carbamoyl-beta-alanine -> Beta-Alanine + CO2 + Ammonium in the cytosol. B-ureidopropionase (EC 3.5.1.6), encoded by WP_083339585.1.
- 5,6-dihydrouracil + NADP+ <-> H+ + NADPH + Uracil in the cytosol. Dihydrouracil dehydrogenase (NADP) (EC 1.3.1.2), no gene assigned.